123 (SBRG/bigg_models): Valine, Leucine, and Isoleucine Metabolism
Organism: an organism or community that the file does not name
16 reactions and 15 genes.

1. Dihydroxy-acid dehydratase (2,3-dihydroxy-3-methylbutanoate) (DHAD1), EC 4.2.1.9
   (R)-2,3-Dihydroxy-3-methylbutanoate -> H2O + 3-Methyl-2-oxobutanoate  (cytosol)
   Genes: EC55989_4243

2. 2-isopropylmalate synthase (IPPS), EC 2.3.3.13
   H2O + 3-Methyl-2-oxobutanoate + Acetyl-CoA -> Coenzyme A + H+ + 3-Carboxy-3-hydroxy-4-methylpentanoate  (cytosol)
   Genes: EC55989_0072

3. 2-isopropylmalate hydratase (IPPMIb), EC 4.2.1.33
   2-Isopropylmaleate + H2O <-> 3-Carboxy-3-hydroxy-4-methylpentanoate  (cytosol)
   Genes: EC55989_0069 and EC55989_0070

4. Valine transaminase (VALTA), EC 2.6.1.42, 2.6.1.6
   L-Valine + 2-Oxoglutarate <-> 3-Methyl-2-oxobutanoate + L-Glutamate  (cytosol)
   Genes: EC55989_4242

5. Valine-pyruvate aminotransferase (VPAMTr), EC 2.6.1.66
   3-Methyl-2-oxobutanoate + L-Alanine <-> L-Valine + Pyruvate  (cytosol)
   Genes: EC55989_4029

6. 2-aceto-2-hydroxybutanoate synthase (ACHBS), EC 2.2.1.6
   2-Oxobutanoate + Pyruvate + H+ -> CO2 + (S)-2-Aceto-2-hydroxybutanoate  (cytosol)
   Genes: (EC55989_4138 and EC55989_4139) or (EC55989_0074 and EC55989_0075)

7. Ketol-acid reductoisomerase (2-Acetolactate) (KARA2), EC 1.1.1.86
   (S)-2-Aceto-2-hydroxybutanoate + Nicotinamide adenine dinucleotide phosphate - reduced + H+ <-> Nicotinamide adenine dinucleotide phosphate + (R)-2,3-Dihydroxy-3-methylpentanoate  (cytosol)
   Genes: EC55989_4246

8. Dihydroxy-acid dehydratase (2,3-dihydroxy-3-methylpentanoate) (DHAD2), EC 4.2.1.9
   (R)-2,3-Dihydroxy-3-methylpentanoate -> (S)-3-Methyl-2-oxopentanoate + H2O  (cytosol)
   Genes: EC55989_4243

9. Isoleucine transaminase (ILETA), EC 2.6.1.42
   L-Isoleucine + 2-Oxoglutarate <-> L-Glutamate + (S)-3-Methyl-2-oxopentanoate  (cytosol)
   Genes: EC55989_4242

10. Leucine transaminase (irreversible) (LEUTAi), EC 2.6.1.42, 2.6.1.6, 2.6.1.67
   4-Methyl-2-oxopentanoate + L-Glutamate -> 2-Oxoglutarate + L-Leucine  (cytosol)
   Genes: EC55989_4242 or EC55989_4547

11. Acetolactate synthase (ACLS), EC 2.2.1.6
   2 Pyruvate + H+ -> (S)-2-Acetolactate + CO2  (cytosol)
   Genes: (EC55989_4138 and EC55989_4139) or (EC55989_0074 and EC55989_0075)

12. Ketol-acid reductoisomerase (2,3-dihydroxy-3-methylbutanoate) (KARA1), EC 1.1.1.383, 1.1.1.86
   (R)-2,3-Dihydroxy-3-methylbutanoate + Nicotinamide adenine dinucleotide phosphate <-> Nicotinamide adenine dinucleotide phosphate - reduced + H+ + (S)-2-Acetolactate  (cytosol)
   Genes: EC55989_4246

13. 3-isopropylmalate dehydrogenase (IPMD), EC 1.1.1.85
   3-Carboxy-2-hydroxy-4-methylpentanoate + Nicotinamide adenine dinucleotide -> 3-Carboxy-4-methyl-2-oxopentanoate + H+ + Nicotinamide adenine dinucleotide - reduced  (cytosol)
   Genes: EC55989_0071

14. 2-Oxo-4-methyl-3-carboxypentanoate decarboxylation (OMCDC), EC 1.1.1.85
   3-Carboxy-4-methyl-2-oxopentanoate + H+ -> 4-Methyl-2-oxopentanoate + CO2  (cytosol)
   Genes: none (spontaneous)

15. 3-isopropylmalate dehydratase (IPPMIa), EC 4.2.1.33
   3-Carboxy-2-hydroxy-4-methylpentanoate <-> 2-Isopropylmaleate + H2O  (cytosol)
   Genes: EC55989_0069 and EC55989_0070

16. L-threonine deaminase (THRD_L), EC 4.3.1.19
   L-Threonine -> Ammonium + 2-Oxobutanoate  (cytosol)
   Genes: EC55989_3534 or EC55989_4244